Pantoea.dispersa_7_model (LanCong07/maize): genome-scale metabolic model of Pantoea dispersa
File Pantoea.dispersa_7_model.json in the GitHub repository LanCong07/maize.

The model has 304 reactions, 288 metabolites and 14 genes. Metabolites by compartment: cytosol 184, extracellular space 76, periplasm 28.
The model file names no subsystems; reactions are grouped by the subsystem or pathway that their identifiers have in BiGG, VMH, KEGG or MetaCyc, so a group may be only a fragment of its pathway.

Subsystems (reactions, genes):
- Reactions with no subsystem: 72, 0
- Transport: 29, 0
- Cofactor and Prosthetic Group Biosynthesis: 25, 2
- Transport, extracellular: 17, 0
- Transport, Outer Membrane Porin: 13, 0
- Nucleotide Salvage Pathway: 11, 1
- Murein Recycling: 9, 0
- Transport, Inner Membrane: 8, 1
- Murein Biosynthesis: 7, 1
- Purine and Pyrimidine Biosynthesis: 7, 1
- Cell Envelope Biosynthesis: 7, 0
- Oxidative Phosphorylation: 7, 2
- Aromatic Compounds Degradation, Nicotinic acid pathway: 6, 1
- Transport, Outer Membrane: 6, 1
- ATP-driven transport: 6, 0
- Inorganic Ion Transport and Metabolism: 5, 2
- Pentose phosphate pathway: 5, 0
- Pyruvate metabolism: 4, 0
- Arginine and proline metabolism: 4, 2
- Methionine Metabolism: 4, 1
- Sterol Biosynthesis: 4, 0
- Citric Acid Cycle: 3, 0
- Transport of unknown mechanism: 3, 0
- Vitamins and Cofactor Biosynthesis: 2, 0
- Amino Acid Metabolism: 2, 0
- Aromatic Compound degradation: 2, 0
- Secondary transporters: 2, 0
- Cofactor and Prosthetic Group Metabolism: 2, 0
- Glutamate metabolism: 2, 0
- Inorganic polyphosphates metabolism: 2, 0
- Alanine and Aspartate Metabolism: 1, 0
- Ubiquinone and other terpenoid-quinone biosynthesis: 1, 0
- Purine metabolism: 1, 0
- Nitrogen metabolism: 1, 0
- Fatty Acid Metabolism: 1, 0
- Iron uptake and metabolism: 1, 0
- Folate Metabolism: 1, 1
- Butanoate metabolism: 1, 0
- Transport, solvent extrusion: 1, 0
- Anaplerotic Reactions: 1, 0
- Cofactor biosynthesis: Folate biosynthesis: 1, 0
- Terpenoid backbone biosynthesis: 1, 0
- Nucleotides and nucleic acids: 1, 0
- Channel-type facilitator: 1, 0
- Pyrimidine metabolism: 1, 1
- Calvin cycle/Pentose phosphate pathway: 1, 0
- Purine metabolism (De novo): 1, 0
- Histidine metabolism: 1, 0
- FUM transport: 1, 0
- MAL transport: 1, 0
- Folate biosynthesis: 1, 0
- Thiamine metabolism: 1, 0
- Thiamin Biosynthesis: 1, 0
- Glycolysis / Gluconeogenesis: 1, 0
- PEP-dependent transporter: 1, 0
- Aminosugar metabolism: 1, 0
- Exchange and demand reactions: 1, 0
- Biomass and maintenance functions: 1, 0

Biomass reaction Biomass reaction: 0.000223 10-Formyltetrahydrofolate + 0.513689 L-Alanine + 0.000223 S-Adenosyl-L-methionine + 0.295792 L-Arginine + 0.241055 L-Asparagine + 0.241055 L-Aspartate + 54.1248 ATP + 0.005205 Calcium + 0.005205 Chloride + 0.000576 Coenzyme A + 0.0001 Co2+ + 0.133508 CTP + 0.000709 Copper + 0.09158 L-Cysteine + 0.026166 DATP + 0.027017 DCTP + 0.027017 DGTP + 0.026166 DTTP + 0.000223 Flavin adenine dinucleotide oxidized + 0.006715 Fe2+ + 0.007808 Iron (Fe3+) + 0.26316 L-Glutamine + 0.26316 L-Glutamate + 0.612638 Glycine + 0.215096 GTP + 48.6015 H2O + 0.094738 L-Histidine + 0.290529 L-Isoleucine + 0.195193 Potassium + 0.450531 L-Leucine + 0.343161 L-Lysine + 0.153686 L-Methionine + 0.008675 Magnesium + 0.000223 5,10-Methylenetetrahydrofolate + 0.000691 Manganese + 0.0001 Menaquinol 8 + 0.001831 Nicotinamide adenine dinucleotide + 0.000447 Nicotinamide adenine dinucleotide phosphate + 0.185265 L-Phenylalanine + 0.221055 L-Proline + 0.000223 Pyridoxal 5'-phosphate + 0.000223 Riboflavin C17H20N4O6 + 0.215792 L-Serine + 0.004338 Sulfate + 0.000223 5,6,7,8-Tetrahydrofolate + 0.000223 Thiamine diphosphate + 0.253687 L-Threonine + 0.056843 L-Tryptophan + 0.137896 L-Tyrosine + 0.1 Undecaprenyl-diphospho-N-acetylmuramoyl-(N-acetylglucosamine)-L-ala-D-glu-meso-2,6-diaminopimeloyl-D-ala-D-ala + 0.144104 UTP + 0.423162 L-Valine + 0.000341 Zinc => 53.95 ADP + 53.95 H+ + 53.9457 Phosphate + 0.773903 Diphosphate